AGORA2 Escherichia coli 95 0183: Vitamin B12 metabolism
Organism: Escherichia coli 95 0183
21 reactions and 16 genes.

- adenosyl-cobyric acid + 1-Aminopropan-2-ol ⇌ Adenosyl cobinamide + Water in the cytosol. adenosylcobinamide amidohydrolase (EC 3.5.1.90), encoded by WP_001449822.1. MetaNetX MNXR81558.
- Adenosyl cobinamide + ATP → Adenosyl cobinamide phosphate + ADP + proton in the cytosol. Adenosyl cobinamide kinase (EC 2.7.1.156), encoded by EC950183_RS12780 or (EC950183_RS24105 or WP_000951872.1). MetaNetX MNXR81559.
- Adenosyl cobinamide phosphate + GTP + proton → Adenosine-GDP-cobinamide + Diphosphate in the cytosol. Adenosyl cobinamide phosphate guanyltransferase (EC 2.7.1.156), encoded by 1005406.3.2692_35.peg. MetaNetX MNXR356.
- Adenosine-GDP-cobinamide + N1-(alpha-D-ribosyl)-5,6-dimethylbenzimidazole → Adenosylcobalamin + GMP + proton in the cytosol. Adenosylcobalamin 5-phosphate synthase (EC 3.1.3.73), encoded by 1005406.3.2691_37.peg. MetaNetX MNXR81563.
- ATP + Cob(I)alamin + proton ⇌ Adenosylcobalamin + triphosphate(5-) in the cytosol. cob(I)alamin adenosyltransferase (EC 2.5.1.17), no gene assigned. MetaNetX MNXR81874.
- ATP + Cobinamide + proton ⇌ Adenosyl cobinamide + triphosphate(5-) in the cytosol. Cobinamide adenyltransferase (EC 2.5.1.17), encoded by EC950183_RS16230 or EC950183_RS20715. MetaNetX MNXR81868.
- Adenosyl cobinamide + GTP → Adenosyl cobinamide phosphate + GDP + proton in the cytosol. Adenosyl cobinamide kinase (GTP) (EC 2.7.1.156), encoded by EC950183_RS12780 or (WP_000951872.1 or EC950183_RS24105). MetaNetX MNXR85460.
- adenosyl-cobyric acid + 1-Aminopropan-2-ol + ATP → Adenosyl cobinamide + ADP + proton + hydrogenphosphate in the cytosol. adenosylcobinamide-phosphate synthase (EC 6.3.1.10), encoded by 1005406.3.1664.peg. MetaNetX MNXR81553.
- adenosyl-cobyric acid + D-1-Aminopropan-2-ol O-phosphate + ATP → Adenosyl cobinamide phosphate + ADP + proton + hydrogenphosphate in the cytosol. adenosylcobinamide-phosphate synthase (EC 6.3.1.10), encoded by 1005406.3.1664.peg. MetaNetX MNXR469.
- S-Adenosyl-L-methionine + cobalt-precorrin 4 → S-Adenosyl-L-homocysteine + cobalt-precorrin 5 + proton in the cytosol. precorrin-4 C11-methyltransferase (EC 2.1.1.133), no gene assigned. MetaNetX MNXR68568.
- S-Adenosyl-L-methionine + Precorrin 1 ⇌ S-Adenosyl-L-homocysteine + dihydrosirohydrochlorin in the cytosol. S adenosyl L methionine precorrin 1 C methyltransferase, encoded by EC950183_RS05745. MetaNetX MNXR6043.
- S-Adenosyl-L-methionine + Uroporphyrinogen III ⇌ S-Adenosyl-L-homocysteine + proton + Precorrin 1 in the cytosol. S adenosyl L methionine uroporphyrinogen III C methyltransferase, encoded by EC950183_RS05745. MetaNetX MNXR5475.
- dihydrosirohydrochlorin + Nicotinamide adenine dinucleotide → proton + Nicotinamide adenine dinucleotide - reduced + sirohydrochlorin in the cytosol. sirohydrochlorin dehydrogenase (NAD) (EC 1.3.1.76, 2.1.1.107), encoded by 1005406.3.4233_1.peg or 1005406.3.4233_1.peg. MetaNetX MNXR69898.
- Fe2+ + sirohydrochlorin → 3 proton + Siroheme in the cytosol. sirohydrochlorin ferrochelatase (EC 2.1.1.107, 1.3.1.76, 4.99.1.4), encoded by EC950183_RS05745. MetaNetX MNXR69900.
- S-Adenosyl-L-methionine + cobalt-precorrin 5 + Water → Acetaldehyde + S-Adenosyl-L-homocysteine + cobalt-precorrin 6 + proton in the cytosol. precorrin-5 C1-methyltransferase (EC 2.1.1.-), no gene assigned. MetaNetX MNXR68569.
- 2 S-Adenosyl-L-methionine + Coproporphyrinogen III → 2 Carbon dioxide + 2 5-Deoxyadenosine + 2 L-methionine + Protoporphyrinogen IX in the cytosol. Oxygen Independent coproporphyrinogen-III oxidase (EC 1.3.99.22), encoded by EC950183_RS02800. MetaNetX MNXR1273.
- 3 Fumarate + Protoporphyrinogen IX → Protoporphyrin + 3 Succinate in the cytosol. protoporphyrinogen oxidase (anaerobic) (EC 1.3.3.4), encoded by EC950183_RS02855. MetaNetX MNXR69778.
- 2 Cob(II)yrinate a,c diamide + Nicotinamide adenine dinucleotide - reduced → 2 Cob(I)yrinate a,c diamide + proton + Nicotinamide adenine dinucleotide in the cytosol. cob(II)yrinic acid a,c-diamide reductase (EC 1.16.8.1), no gene assigned. MetaNetX MNXR71302.
- ATP + Cob(I)yrinate a,c diamide + proton → Adenosyl cobyrinate diamide + triphosphate(5-) in the cytosol. cob(I)yrinic acid a,c-diamide adenosyltransferase (EC 2.5.1.17), encoded by 1005406.3.1032_29.peg or 1005406.3.1980_31.peg. MetaNetX MNXR82082.
- ATP + L-threonine → ADP + proton + L-Threonine O-3-phosphate in the cytosol. L threonine kinase (EC 2.7.1.177), no gene assigned. MetaNetX MNXR27465.
- N1-(5-Phospho-alpha-D-ribosyl)-5,6-dimethylbenzimidazole + Water → hydrogenphosphate + N1-(alpha-D-ribosyl)-5,6-dimethylbenzimidazole in the cytosol. alpha-ribazole 5-phosphate phosphatase (EC 3.1.3.-), encoded by EC950183_RS21120. MetaNetX MNXR4671.